AGORA2 Streptococcus agalactiae MRI Z1 216: Folate metabolism
Organism: Streptococcus agalactiae MRI Z1 216
29 reactions and 28 genes.

reaction | equation | compartment | EC | gene rule | PMID
ADCS: 4-amino-4-deoxychorismate synthase | chorismate + L-glutamine -> 4-amino-4-deoxychorismate + L-glutamate | cytosol | 2.6.1.85 | 1154879.3.1639_22.peg or 1154879.3.2273_21.peg | -
ADCL: 4-aminobenzoate synthase | 4-amino-4-deoxychorismate -> 4-Aminobenzoate + proton + Pyruvate | cytosol | 4.1.3.38 | 1154879.3.1639_22.peg | -
DHPS: dihydropteroate synthase | 2-Amino-4-hydroxy-6-hydroxymethyl-7,8-dihydropteridine + 4-Aminobenzoate -> Dihydropteroate + Water | cytosol | 2.5.1.15 | (WP_000690164.1 or SAG0164_RS16775) or aroA | -
DHFS: dihydrofolate synthase | ATP + Dihydropteroate + L-glutamate -> ADP + 7,8-Dihydrofolate + proton + hydrogenphosphate | cytosol | 6.3.2.12 | 1154879.3.730_11_19.peg | -
DHFOR2: dihydrofolate reductase | 7,8-Dihydrofolate + Nicotinamide adenine dinucleotide phosphate <-> Folate + Nicotinamide adenine dinucleotide phosphate - reduced | cytosol | 1.5.1.3 | QOR44_RS06445 or WP_000358403.1 or SAG0164_RS14780 | -
DHFR: Dihydrofolate Reductase | 7,8-Dihydrofolate + proton + Nicotinamide adenine dinucleotide phosphate - reduced <-> Nicotinamide adenine dinucleotide phosphate + 5,6,7,8-Tetrahydrofolate | cytosol | 1.5.1.3 | 1154879.3.333_12.peg | -
5MTHFGLUNFT: 5-Formyltetrahydrofolate:L-glutamate N-formiminotransferase | 5-formyltetrahydrofolate(2-) + L-glutamate <-> proton + N-Formyl-L-glutamate + 5,6,7,8-Tetrahydrofolate | cytosol | - | SAG0164_RS15770 or WP_000163891.1 | -
FPGS_tm: TetrahydrofolateL-glutamate gamma-ligase (ADP-forming) | ATP + L-glutamate + 5,6,7,8-Tetrahydrofolate -> ADP + proton + hydrogenphosphate + Tetrahydrofolyl-[Glu](2) | cytosol | 6.3.2.17 | 1154879.3.730_11_19.peg | -
FTHFL: Formate-Tetrahydrofolate Ligase | ATP + Formate + 5,6,7,8-Tetrahydrofolate -> 10-Formyltetrahydrofolate + ADP + hydrogenphosphate | cytosol | 6.3.2.17 | WP_000845316.1 or SAG0164_RS18145 | -
FPGS7: Folylpolyglutamate Synthetase (10Fthf) | 10-Formyltetrahydrofolate + ATP + 4 L-glutamate -> 10-formyltetrahydrofolate-[Glu](5) + ADP + 3 Water + proton + hydrogenphosphate | cytosol | 6.3.2.17 | (WP_000222115.1 or SAG0164_RS16765) and SAG0164_RS16765 | -
MTHFC: Methenyltetrahydrofolate Cyclohydrolase | Water + 5,10-Methenyltetrahydrofolate <-> 10-Formyltetrahydrofolate + proton | cytosol | 3.5.4.9 | (WP_000845316.1 or SAG0164_RS18145) or (SAG0164_RS24365 and SAG0164_RS24365) | -
GLUFORT: Glutamate formiminotransferase (EC 2.1.2.5) @ Glutamate formyltransferase | 5-Formiminotetrahydrofolate + L-glutamate <-> N-Formimidoyl-L-glutamate + proton + 5,6,7,8-Tetrahydrofolate | cytosol | 2.1.2.5 | SAG0164_RS15770 or WP_000163891.1 | -
GLYCL: Glycine Cleavage System | Glycine + Nicotinamide adenine dinucleotide + 5,6,7,8-Tetrahydrofolate -> Carbon dioxide + 5,10-Methylenetetrahydrofolate + Nicotinamide adenine dinucleotide - reduced + Ammonium | cytosol | 2.1.2.10 | WP_000685107.1 or SAG0164_RS18535 | -
METFR: methylenetetrahydrofolate reductase NADPH2 | 5-Methyltetrahydrofolate + Nicotinamide adenine dinucleotide phosphate <-> 2 proton + 5,10-Methylenetetrahydrofolate + Nicotinamide adenine dinucleotide phosphate - reduced | cytosol | 1.5.1.20 | SAG0164_RS21065 | -
MTHFD: Methylenetetrahydrofolate Dehydrogenase (NADP) | 5,10-Methylenetetrahydrofolate + Nicotinamide adenine dinucleotide phosphate <-> 5,10-Methenyltetrahydrofolate + Nicotinamide adenine dinucleotide phosphate - reduced | cytosol | 1.5.1.5 | SAG0164_RS24365 and SAG0164_RS24365 | -
FOMETR: aminomethyltransferase | 5-formyltetrahydrofolate(2-) + proton <-> Water + 5,10-Methenyltetrahydrofolate | cytosol | - | SAG0164_RS18535 or WP_000685107.1 | -
THFHL: rxn03005 | N2-Formyl-N1-(5-phospho-D-ribosyl)glycinamide + 2 proton + 5,6,7,8-Tetrahydrofolate <-> N1-(5-Phospho-D-ribosyl)glycinamide + Water + 5,10-Methenyltetrahydrofolate | cytosol | - | WP_000685107.1 or SAG0164_RS18535 | -
FOLD3: dihydropteroate synthase | 2-Amino-4-hydroxy-6-hydroxymethyl-7,8-dihydropteridine diphosphate + 4-Aminobenzoate -> Dihydropteroate + Diphosphate | cytosol | 2.5.1.15 | 1154879.3.732.peg | -
AKP1: alkaline phosphatase (Dihydroneopterin) | 7,8-dihydroneopterin 3-triphosphate(4-) + 3 Water -> Dihydroneopterin + 2 proton + 3 hydrogenphosphate | cytosol | 3.1.3.1 | WP_000721263.1 | -
DHNPA: dihydroneopterin aldolase | Dihydroneopterin -> 2-Amino-4-hydroxy-6-hydroxymethyl-7,8-dihydropteridine + glycolaldehyde | cytosol | 4.1.2.25 | 1154879.3.733_7.peg | -
HPPK: 2-amino-4-hydroxy-6-hydroxymethyldihydropteridine diphosphokinase | 2-Amino-4-hydroxy-6-hydroxymethyl-7,8-dihydropteridine + ATP -> 2-Amino-4-hydroxy-6-hydroxymethyl-7,8-dihydropteridine diphosphate + AMP + proton | cytosol | 2.7.6.3 | 1154879.3.734.peg | -
DAPMDH: Meso-diaminopimelate D-dehydrogenase | meso-2,6-Diaminoheptanedioate + Water + Nicotinamide adenine dinucleotide phosphate <-> proton + L-2-Amino-6-oxopimelate + Nicotinamide adenine dinucleotide phosphate - reduced + Ammonium | cytosol | 1.4.1.16 | WP_000200437.1 | -
DNTPPA: Dihydroneopterin triphosphate pyrophosphatase | 7,8-dihydroneopterin 3-triphosphate(4-) + Water -> Dihydroneopterin monophosphate + proton + Diphosphate | cytosol | 3.6.1.- | - | -
DNMPPA: Dihydroneopterin monophosphate dephosphorylase | Dihydroneopterin monophosphate + Water -> Dihydroneopterin + hydrogenphosphate | cytosol | 3.6.1.- | - | -
FTHFCL: 5-Formethyltetrahydrofolate Cyclo-Ligase | 5-formyltetrahydrofolate(2-) + ATP -> ADP + 5,10-Methenyltetrahydrofolate + hydrogenphosphate | cytosol | 6.3.3.2 | SAG0164_RS19730 or WP_000412413.1 | -
r0120: GTP 7, 8-8, 9-Dihydrolase | GTP + Water -> Formamidopyrimidine nucleoside triphosphate | cytosol | 3.5.4.16 | SAG0164_RS16770 | -
r0775: Formamidopyrimidine Nucleoside Triphosphate 7, 8-8, 9-Dihydrolase | Formamidopyrimidine nucleoside triphosphate + Water -> 2,5-Diaminopyrimidine nucleoside triphosphate + Formate + proton | cytosol | 3.5.4.16 | SAG0164_RS16770 | -
r0777: GTP 7, 8-8, 9-Dihydrolase | 2,5-Diaminopyrimidine nucleoside triphosphate -> 2,5-Diamino-6-(5-triphosphoryl-3,4-trihydroxy-2-oxopentyl)- amino-4-oxopyrimidine | cytosol | 3.5.4.16 | SAG0164_RS16770 | -
r0708: 2-Amino-4-Hydroxy-6- (Erythro-1, 2, 3-Trihydroxypropyl) Dihydropteridine Triphosphate 7, 8-8, 9-Dihydrolase | 7,8-dihydroneopterin 3-triphosphate(4-) + Water -> 2,5-Diamino-6-(5-triphosphoryl-3,4-trihydroxy-2-oxopentyl)- amino-4-oxopyrimidine | cytosol | 3.5.4.16 | SAG0164_RS16770 | -